Caulobacter crescentus CB15 SEED model (ModelSEED/ProjectNotebooks): Pentose phosphate pathway
Organism: Caulobacter vibrioides CB15
5 reactions and 4 genes.

- Glyceraldehyde3-phosphate + Sedoheptulose7-phosphate <=> D-fructose-6-phosphate + D-Erythrose4-phosphate in the cytosol. Sedoheptulose-7-phosphate:D-glyceraldehyde-3-phosphate (EC 2.2.1.2), encoded by peg.3588.
- D-fructose-6-phosphate + Glyceraldehyde3-phosphate <=> D-Xylulose5-phosphate + D-Erythrose4-phosphate in the cytosol. D-Fructose 6-phosphate:D-glyceraldehyde-3-phosphate glycolaldehyde (EC 2.2.1.1), encoded by peg.3594.
- D-Ribulose5-phosphate <=> D-Xylulose5-phosphate in the cytosol. D-Ribulose-5-phosphate 3-epimerase (EC 5.1.3.1), encoded by peg.100.
- Glyceraldehyde3-phosphate + Sedoheptulose7-phosphate <=> ribose-5-phosphate + D-Xylulose5-phosphate in the cytosol. Sedoheptulose-7-phosphate:D-glyceraldehyde-3-phosphate (EC 2.2.1.1), encoded by peg.3594.
- NADP + beta-D-Glucose 6-phosphate <=> NADPH + H+ + 6-phospho-D-glucono-1-5-lactone in the cytosol. beta-D-Glucose-6-phosphate:NADP+ 1-oxoreductase (EC 1.1.1.49), encoded by peg.2042.